A KEGG organism pathway
Organism: Lawsonia intracellularis PHE/MN1-00 (Prokaryotes > Bacteria > Thermodesulfobacteriota > Lawsonia)
Projected from a reference pathway through KEGG orthologs, so not all of it need apply to this organism.

[Reaction sequence 1]
Step 1: alpha-D-Glucose => alpha-D-Glucose 6-phosphate. ATP + alpha-D-Glucose <=> ADP + alpha-D-Glucose 6-phosphate (R01786, EC 2.7.1.2). Catalysed by glucokinase: glk (LI1076).
Step 2: alpha-D-Glucose 6-phosphate <=> D-Fructose 6-phosphate (R13199, EC 5.3.1.9). Catalysed by glucose-6-phosphate isomerase: pgi (LI0879).
Step 3: D-Fructose 6-phosphate => D-Fructose 1,6-bisphosphate. ATP + D-Fructose 6-phosphate <=> ADP + D-Fructose 1,6-bisphosphate (R00756, EC 2.7.1.11). Catalysed by 6-phosphofructokinase 1: pfp (LI0052).
Step 4: D-Fructose 1,6-bisphosphate <=> Glycerone phosphate + D-Glyceraldehyde 3-phosphate (R01068, EC 4.1.2.13). Catalysed by fructose-bisphosphate aldolase, class II: fba (LI0763).
Step 5: Glycerone phosphate <=> D-Glyceraldehyde 3-phosphate. D-Glyceraldehyde 3-phosphate <=> Glycerone phosphate (R01015, EC 5.3.1.1). Catalysed by triosephosphate isomerase (TIM): tpiA (LI1132).
Step 6: D-Glyceraldehyde 3-phosphate <=> 3-Phospho-D-glyceroyl phosphate. D-Glyceraldehyde 3-phosphate + Orthophosphate + NAD+ <=> 3-Phospho-D-glyceroyl phosphate + NADH + H+ (R01061, EC 1.2.1.12). Catalysed by glyceraldehyde 3-phosphate dehydrogenase (phosphorylating): gapA (LI0764), gapB (LI1119).
Step 7: 3-Phospho-D-glyceroyl phosphate <=> 3-Phospho-D-glycerate. ATP + 3-Phospho-D-glycerate <=> ADP + 3-Phospho-D-glyceroyl phosphate (R01512, EC 2.7.2.3). Catalysed by phosphoglycerate kinase: pgk (LI0464).
Step 8: 3-Phospho-D-glycerate <=> 2-Phospho-D-glycerate. 2-Phospho-D-glycerate <=> 3-Phospho-D-glycerate (R01518, EC 5.4.2.12). Catalysed by 2,3-bisphosphoglycerate-independent phosphoglycerate mutase: gmpA (LI1015).
Step 9: 2-Phospho-D-glycerate <=> Phosphoenolpyruvate. 2-Phospho-D-glycerate <=> Phosphoenolpyruvate + H2O (R00658, EC 4.2.1.11). Catalysed by enolase 1/2/3: eno (LI0091).
Step 10: Phosphoenolpyruvate => Pyruvate. ATP + Pyruvate <=> ADP + Phosphoenolpyruvate (R00200, EC 2.7.1.40). Catalysed by pyruvate kinase: pykF (LI1095).

[Further reactions]
D-Fructose 1,6-bisphosphate => D-Fructose 6-phosphate. D-Fructose 1,6-bisphosphate + H2O <=> D-Fructose 6-phosphate + Orthophosphate (R00762, EC 3.1.3.11). Catalysed by fructose-1,6-bisphosphatase II: glpX (LI0228); fructose-1,6-bisphosphatase I: fbp (LI0369).
Pyruvate <=> Acetyl-CoA. 2 Reduced ferredoxin + Acetyl-CoA + CO2 + 2 H+ <=> 2 Oxidized ferredoxin + Pyruvate + CoA (R01196, EC 1.2.7.1, 1.2.7.11). Catalysed by 2-oxoglutarate/2-oxoacid ferredoxin oxidoreductase subunit alpha: vorB (LI0790); 2-oxoglutarate/2-oxoacid ferredoxin oxidoreductase subunit beta: porB (LI0791); pyruvate-ferredoxin/flavodoxin oxidoreductase: porA (LI0278).
beta-D-Glucose => beta-D-Glucose 6-phosphate. ATP + beta-D-Glucose <=> ADP + beta-D-Glucose 6-phosphate (R01600, EC 2.7.1.2). Catalysed by glucokinase: glk.
alpha-D-Glucose 6-phosphate <=> beta-D-Glucose 6-phosphate (R02739, EC 5.3.1.9). Catalysed by glucose-6-phosphate isomerase: pgi.
alpha-D-Glucose 6-phosphate <=> beta-D-Fructose 6-phosphate (R02740, EC 5.3.1.9). Catalysed by glucose-6-phosphate isomerase: pgi.
Pyruvate <=> Phosphoenolpyruvate. ATP + Pyruvate + H2O <=> AMP + Phosphoenolpyruvate + Orthophosphate (R00199, EC 2.7.9.2). Catalysed by pyruvate, water dikinase: ppsA (LI0025).
D-Glucose 1-phosphate <=> alpha-D-Glucose 6-phosphate (R00959, EC 5.4.2.2). Catalysed by phosphomannomutase / phosphoglucomutase: LI0674.

This pathway is Glycolysis / Gluconeogenesis - Lawsonia intracellularis PHE/MN1-00.
KEGG pathway lip00010
Class: Metabolism > Carbohydrate metabolism

[Modules complete in this genome]
Glycolysis, core module involving three-carbon compounds (M00002)
Glycolysis (Embden-Meyerhof pathway), glucose => pyruvate (M00001)
Pyruvate oxidation, pyruvate => acetyl-CoA (M00307)
